AGORA2 Cutibacterium acnes HL060PA1: Lysine metabolism
Organism: Cutibacterium acnes HL060PA1
12 reactions and 14 genes.

1. Lysine biosynthesis AAA pathway 2/AcetylCoA to Lysine
   N2-Acetyl-L-aminoadipyl-delta-phosphate + Nicotinamide adenine dinucleotide phosphate - reduced -> N2-Acetyl-L-aminoadipate semialdehyde + Nicotinamide adenine dinucleotide phosphate + hydrogenphosphate  (cytosol)
   Genes: WP_002531683.1 or HMPREF9582_RS06430

2. N2-(D-1-carboxylethyl)-L-lysine:NADP+ oxidoreductase (L-lysine-forming)
   Water + Lysopine + Nicotinamide adenine dinucleotide phosphate <-> proton + L-lysine + Nicotinamide adenine dinucleotide phosphate - reduced + Pyruvate  (cytosol)
   Genes: HMPREF9582_RS06425 or WP_002521142.1

3. dihydrodipicolinate synthase, EC 4.3.3.7
   L-Aspartate 4-semialdehyde + Pyruvate -> 2,3-Dihydrodipicolinate + 2 Water + proton  (cytosol)

4. dihydrodipicolinate reductase (NADPH), EC 1.3.1.26
   2,3-Dihydrodipicolinate + proton + Nicotinamide adenine dinucleotide phosphate - reduced -> Nicotinamide adenine dinucleotide phosphate + 2,3,4,5-Tetrahydrodipicolinate  (cytosol)
   Genes: WP_002532553.1

5. 2,3,4,5-Tetrahydrodipicolinate:NAD+ oxidoreductase
   Nicotinamide adenine dinucleotide + 2,3,4,5-Tetrahydrodipicolinate <-> 2,3-Dihydrodipicolinate + proton + Nicotinamide adenine dinucleotide - reduced  (cytosol)
   Genes: WP_002532553.1

6. tetrahydrodipicolinate succinylase, EC 2.3.1.117
   Water + Succinyl-CoA + 2,3,4,5-Tetrahydrodipicolinate -> Coenzyme A + N-Succinyl-2-L-amino-6-oxoheptanedioate  (cytosol)
   Genes: (WP_002514071.1 or HMPREF9582_RS03395) or (HMPREF9582_RS03395 or WP_002514071.1)

7. succinyldiaminopimelate transaminase, EC 2.6.1.17
   2-Oxoglutarate + N-Succinyl-LL-2,6-diaminoheptanedioate <-> L-glutamate + N-Succinyl-2-L-amino-6-oxoheptanedioate  (cytosol)
   Genes: WP_002514073.1

8. L-2-Amino-6-oxopimelate conversion to 2,3,4,5-Tetrahydrodipicolinate (spontaneous)
   L-2-Amino-6-oxopimelate -> Water + proton + 2,3,4,5-Tetrahydrodipicolinate  (cytosol)

9. succinyl-diaminopimelate desuccinylase, EC 3.5.1.18
   Water + N-Succinyl-LL-2,6-diaminoheptanedioate -> LL-2,6-Diaminoheptanedioate + Succinate  (cytosol)
   Genes: HMPREF9582_RS03420

10. diaminopimelate epimerase, EC 5.1.1.7
   LL-2,6-Diaminoheptanedioate <-> meso-2,6-Diaminoheptanedioate  (cytosol)
   Genes: WP_002532828.1 or HMPREF9582_RS01835

11. diaminopimelate decarboxylase, EC 4.1.1.20
   meso-2,6-Diaminoheptanedioate + proton -> Carbon dioxide + L-lysine  (cytosol)
   Genes: HMPREF9582_RS00695 or WP_002521542.1

12. rxn01421
   2-oxoadipate(2-) + Nicotinamide adenine dinucleotide + Ammonium <-> 2-aminomuconate(2-) + Water + proton + Nicotinamide adenine dinucleotide - reduced  (cytosol)
   Genes: WP_002521942.1